AGORA2 Streptococcus mutans 8ID3: Vitamin B6 metabolism
Organism: Streptococcus mutans 8ID3
6 reactions and 7 genes.

- Glyceraldehyde 3-phosphate + L-glutamine + D-ribulose 5-phosphate(2-) -> L-glutamate + 3 H2O + H+ + phosphate + Pyridoxal 5-phosphate in the cytosol. Pyridoxine biosynthesis glutamine amidotransferase (EC 2.4.2.-), no gene assigned.
- L-glutamate + 2-Oxo-3-hydroxy-4-phosphobutanoate <-> 2-Oxoglutarate + O-Phospho-4-hydroxy-L-threonine in the cytosol. O-Phospho-4-hydroxy-L-threonine:2-oxoglutarate aminotransferase (EC 2.6.1.52), encoded by 857153.3.1513.peg.
- H2O + O-Phospho-4-hydroxy-L-threonine -> 4-Hydroxy-L-threonine + phosphate in the cytosol. 4-Hydroxy-L-threonine synthase (EC 4.2.3.1), encoded by WP_002263406.1 or SMU10_RS07725.
- ATP + Pyridoxamine -> ADP + H+ + Pyridoxamine 5-phosphate in the cytosol. Pyridoxamine Kinase (EC 2.7.1.35), encoded by SMU10_RS07405 or (SMU10_RS07450 or WP_002262830.1).
- ATP + Pyridoxal -> ADP + H+ + Pyridoxal 5-phosphate in the cytosol. Pyridoxal Kinase (EC 2.7.1.35), encoded by 857153.3.376_11.peg.
- ATP + Pyridoxine -> ADP + H+ + Pyridoxine 5-phosphate in the cytosol. Pyridoxine Kinase (EC 2.7.1.35), encoded by SMU10_RS07405 or (SMU10_RS07450 or WP_002262830.1).